Transport, Outer Membrane in Nitrosospira multiformis Nl1
Subsystem of EMBL GEMs Nitrosospira multiformis Nl1, a genome-scale metabolic model of Nitrosospira multiformis Nl1. It holds 20 reactions and 5 genes.
The model file names no subsystems; reactions are grouped by the subsystem or pathway that their identifiers have in BiGG, VMH, KEGG or MetaCyc, so a group may be only a fragment of its pathway.

1. Ketogluconate transport via diffusion  extracellular to periplasm (2DHGLCNtex)
   2-Dehydro-D-gluconate [extracellular space] <=> 2-Dehydro-D-gluconate [periplasm]

2. 3-methylbutanoic acid transport via diffusion (extracellular to periplasm) (3MBtex)
   3-Methylbutanoic acid [extracellular space] <=> 3-Methylbutanoic acid [periplasm]
   Genes: WP_074632052.1

3. Arsenate transporter (extracellular to periplasm) (ASO4tex)
   Arsenate [extracellular space] <=> Arsenate [periplasm]
   Genes: WP_074632052.1

4. Benzoate transport via diffusion (extracellular to periplasm) (BZtex)
   Benzoate [extracellular space] <=> Benzoate [periplasm]
   Genes: WP_074632052.1

5. Coprogen transport via ton system (extracellular) (CPGNtonex)
   Coprogen [extracellular space] + H+ [periplasm] => H+ [cytosol] + Coprogen [periplasm]

6. Cromate transport via diffusion (extracellular to periplasm) (CRO4tex)
   Chromate [extracellular space] <=> Chromate [periplasm]
   Genes: WP_074632052.1

7. Fatty acid (dodecanoate) transport via facilitated irreversible diffusion (extracellular to periplasm) (DDCAtexi)
   Dodecanoate (n-C12:0) [extracellular space] => Dodecanoate (n-C12:0) [periplasm]
   Genes: WP_081346612.1

8. Guanine transport via diffusion (extracellular to periplasm) (GUAtex)
   Guanine [extracellular space] <=> Guanine [periplasm]
   Genes: WP_074632052.1

9. Hexadecanoate transport via facilitated irreversible diffusion (extracellular to periplasm) (HDCAtexi)
   Hexadecanoate (n-C16:0) [extracellular space] => Hexadecanoate (n-C16:0) [periplasm]
   Genes: WP_081346612.1

10. Hexadecenoate transport via facilitated irreversible diffusion (extracellular to periplasm) (HDCEAtexi)
   Hexadecenoate (n-C16:1) [extracellular space] => Hexadecenoate (n-C16:1) [periplasm]
   Genes: WP_081346612.1

11. Isobutyrate transport via diffusion (extracellular to periplasm) (IBTtex)
   Isobutyrate [extracellular space] <=> Isobutyrate [periplasm]
   Genes: WP_074632052.1

12. Octadecanoate transport via facilitated irreversible diffusion (extracellular to periplasm) (OCDCAtexi)
   Octadecanoate (n-C18:0) [extracellular space] => Octadecanoate (n-C18:0) [periplasm]
   Genes: WP_081346612.1

13. Octadecenoate (n-C18:1) transport via facilitated irreversible diffusion (extracellular to periplasm) (OCDCEAtexi)
   Octadecenoate (n-C18:1) [extracellular space] => Octadecenoate (n-C18:1) [periplasm]
   Genes: WP_081346612.1

14. Toluene  outer membrane porin transport (TOLtex)
   Toluene [extracellular space] <=> Toluene [periplasm]
   Genes: WP_074632052.1

15. Tetradecanoate transport via facilitated irreversible diffusion (extracellular to periplasm) (TTDCAtexi)
   Tetradecanoate (n-C14:0) [extracellular space] => Tetradecanoate (n-C14:0) [periplasm]
   Genes: WP_081346612.1

16. Tetradecenoate transport via facilitated irreversible diffusion (extracellular to periplasm) (TTDCEAtexi)
   Tetradecenoate (n-C14:1) [extracellular space] => Tetradecenoate (n-C14:1) [periplasm]
   Genes: WP_081346612.1

17. Novobiocin transport via diffusion (extracellular to periplasm) (NOVBCNtex)
   Novobiocin [extracellular space] <=> Novobiocin [periplasm]
   Genes: none (spontaneous)

18. Novobiocin transport via TolC system (NOVBCNtpp)
   H+ [periplasm] + Novobiocin [periplasm] => H+ [cytosol] + Novobiocin [extracellular space]
   Genes: WP_074631419.1 and WP_074631422.1 and WP_081346794.1

19. Rifampin transport via diffusion (extracellular to periplasm) (RFAMPtex)
   Rifampin [extracellular space] <=> Rifampin [periplasm]
   Genes: none (spontaneous)

20. Rifampin transport via TolC system (RFAMPtpp)
   H+ [periplasm] + Rifampin [periplasm] => H+ [cytosol] + Rifampin [extracellular space]
   Genes: WP_074631419.1 and WP_074631422.1 and WP_081346794.1